Beta-alanine metabolism in Escherichia coli KTE60
Subsystem of AGORA2 Escherichia coli KTE60, a genome-scale metabolic model of Escherichia coli KTE60, version 2.01. It holds 8 reactions and 18 genes.

1. Aminobutyraldehyde Dehydrogenase (ABUTD), EC 1.2.1.-, 1.2.1.19, 1.2.1.3
   4-Aminobutanal + H2O + NAD+ => 4-Aminobutanoate + 2 H+ + NADH  (cytosol)
   Genes: (WP_000153502.1 or WP_001075697.1 or WP_000183973.1 or WP_000115964.1) or A1SS_RS03155 or (A1SS_RS13190 or WP_001289179.1 or WP_000799949.1) or A1SS_RS03265
   Rhea 19108; KEGG R02549; MetaNetX MNXR95191

2. 4-Aminobutyraldehyde:nad[c]+ oxidoreductase (ABUTR), EC 1.2.1.3
   4-Aminobutanal + H2O + NADP+ <=> 4-Aminobutanoate + 2 H+ + NADPH  (cytosol)
   Genes: WP_000153502.1 or WP_001075697.1 or WP_000183973.1 or WP_000115964.1
   MetaNetX MNXR14923

3. Aspartate 1-Decarboxylase (ASP1DC), EC 4.1.1.11, 4.1.1.15
   L-aspartate + H+ => beta-alanine + CO2  (cytosol)
   Genes: 1182667.3.556.peg
   Rhea 19500; KEGG R00489; MetaNetX MNXR96077

4. beta-Alanyl-N(pai)-methyl-L-histidine hydrolase (BAMHH)
   Anserine + H2O <=> 3-Methylhistidine + beta-alanine  (cytosol)
   Genes: WP_000444545.1

5. N-(D-1-carboxyethyl)-beta-alanine:NAD+ oxidoreductase(beta-alanine-forming) (CEBALAOR)
   beta-Alanopine + H2O + NAD+ <=> beta-alanine + H+ + NADH + Pyruvate  (cytosol)
   Genes: A1SS_RS20860 or WP_000624375.1

6. N-Acetyl-beta-alanine amidohydrolase (NABALAAH)
   H2O + N-Acetyl-beta-alanine <=> Acetate + beta-alanine  (cytosol)
   Genes: WP_000271154.1 or A1SS_RS07360 or WP_001298321.1

7. beta-Alanyl-CoA cmmonia-lyase (BACOAAL)
   beta-Alanyl-CoA <=> H+ + Ammonium + acryloyl-CoA(4-)  (cytosol)
   Genes: WP_001230079.1 or A1SS_RS10210

8. Beta-Aminopropion Aldehyde:NAD+ Oxidoreductase (BAMPPALDOX)
   beta-Aminopropion aldehyde + H2O + NAD+ => beta-alanine + 2 H+ + NADH  (cytosol)
   Genes: (WP_000153502.1 or WP_001075697.1 or WP_000183973.1 or WP_000115964.1) or A1SS_RS03265
   MetaNetX MNXR95891